Riboflavin metabolism in Homo sapiens
Subsystem of model_modified (SysBioChalmers/EnzymeConstrained_humanModels), a genome-scale metabolic model of Homo sapiens. It holds 4 reactions and 7 genes.

1. HMR_6511, EC 1.5.1.30
   FAD + H+ + NADPH => FADH2 + NADP+  (cytosol)
   Genes: BLVRB
   Evidence: PMID 10620517

2. HMR_6506, EC 2.7.1.26
   ATP + riboflavin => ADP + FMN + H+  (cytosol)
   Genes: RFK
   Evidence: PMID 12623014, 14630025

3. HMR_6507, EC 3.1.3.2
   FMN + H2O => Pi + riboflavin  (cytosol)
   Genes: ACP3 or ACP1 or PXYLP1 or ACP6
   Evidence: PMID 12623014, 14630025

4. HMR_6508, EC 2.7.7.2
   ATP + FMN + H+ => FAD + PPi  (cytosol)
   Genes: FLAD1
   Evidence: PMID 16643857, 2157358, 6298797

Genes: RFK, ACP3, ACP1, PXYLP1, ACP6, FLAD1, BLVRB